acetaldehyde biosynthesis I in an organism or community that the file does not name
Subsystem of filtered-Reactions.tbl (DriesClose/Validation-PaRMMoSaHN), a genome-scale metabolic model of an organism or community that the file does not name. It holds 17 reactions and 5 genes.

- NAD + Ethanol <-> H+ + NADH + Acetaldehyde in the cytosol. Ethanol:NAD+ oxidoreductase (EC 1.1.1.1), encoded by KDHFCO_12640.
- NAD + Glycerol <-> H+ + NADH + D-Glyceraldehyde in the cytosol. Glycerol:NAD+ oxidoreductase (EC 1.1.1.1), encoded by KDHFCO_01455 or KDHFCO_01865 or KDHFCO_06540 or KDHFCO_10675 or KDHFCO_12640.
- NAD + Retinol <-> H+ + NADH + Retinal in the cytosol. Retinol:NAD+ oxidoreductase (EC 1.1.1.1), encoded by KDHFCO_12640.
- H+ + NADH + Propanal <-> NAD + Optal in the cytosol. Propane-1,3-diol:NAD+ 1-oxidoreductase (EC 1.1.1.1), encoded by KDHFCO_12640.
- NAD + 2-phenylethanol <-> H+ + NADH + alpha-Tolualdehyde in the cytosol. Phenylethylalcohol:NAD+ oxidoreductase (EC 1.1.1.1), encoded by KDHFCO_12640.
- NAD + Tyrosol <-> H+ + NADH + 4-Hydroxyphenylacetaldehyde in the cytosol. 4-Hydroxyphenylethanol:NAD+ oxidoreductase (EC 1.1.1.1), encoded by KDHFCO_12640.
- NAD + 5beta-Cholestane-3alpha,7alpha,26-triol <-> H+ + NADH + 3alpha,7alpha-Dihydroxy-5beta-cholestan-26-al in the cytosol. rxn03282 (EC 1.1.1.1), encoded by KDHFCO_12640.
- NAD + 3,4-Dihydroxyphenylethyleneglycol <-> H+ + NADH + 3,4-Dihydroxymandelaldehyde in the cytosol. 3,4-Dihydroxyphenylethyleneglycol:NAD+ oxidoreductase (EC 1.1.1.1), encoded by KDHFCO_12640.
- NAD + Isoamyl alcohol <-> H+ + NADH + 3-Methylbutanal in the cytosol. 3-Methylbutanol:NAD(P) oxidoreductase (EC 1.1.1.1), encoded by KDHFCO_12640.
- NAD + 1-Naphthalenemethanol <-> H+ + NADH + 1-Naphthaldehyde in the cytosol. 1-hydroxymethylnaphthalene:NAD+ oxidoreductase (EC 1.1.1.1), encoded by KDHFCO_12640.
- NAD + (2-Naphthyl)methanol <-> H+ + NADH + 2-Naphthaldehyde in the cytosol. (2-naphthyl)methanol:NAD+ oxidoreductase (EC 1.1.1.1), encoded by KDHFCO_12640.
- H+ + NADH + Chloral hydrate -> H2O + NAD + Trichloroethanol in the cytosol. Trichloroethanol:NAD+ oxidoreductase (EC 1.1.1.1), encoded by KDHFCO_12640.
- H+ + NADH + Aldophosphamide <-> NAD + Alcophosphamide in the cytosol. alcophosphamide:NAD+ oxidoreductase (EC 1.1.1.1), encoded by KDHFCO_12640.
- NAD + 2-Phenyl-1,3-propanediol monocarbamate <-> H+ + NADH + 3-Carbamoyl-2-phenylpropionaldehyde in the cytosol. 2-phenyl-1,3-propanediol monocarbamate:NAD+ oxidoreductase (EC 1.1.1.1), encoded by KDHFCO_12640.
- NAD + 4-Hydroxy-5-phenyltetrahydro-1,3-oxazin-2-one <-> H+ + NADH + 5-Phenyl-1,3-oxazinane-2,4-dione in the cytosol. 4-hydroxy-5-phenyltetrahydro-1,3-oxazin-2-one:NAD+ oxidoreductase (EC 1.1.1.1), encoded by KDHFCO_12640.
- NAD + trans-3-Chloro-2-propene-1-ol <-> H+ + NADH + 3-Chloroallyl aldehyde in the cytosol. trans-3-Chloro-2-propene-1-ol:NAD+ oxidoreductase (EC 1.1.1.1), encoded by KDHFCO_12640.
- NAD + cis-3-Chloro-2-propene-1-ol <-> H+ + NADH + cis-3-Chloroallyl aldehyde in the cytosol. cis-3-Chloro-2-propene-1-ol:NAD+ oxidoreductase (EC 1.1.1.1), encoded by KDHFCO_12640.